One subsystem of Path2Models BMID000000141932, a genome-scale metabolic model of Rhizobium fredii (strain HH103): 23 reactions and 22 genes.
The model assigns no subsystems; reactions are grouped by the KEGG pathway of their KEGG reaction, so a group may be only a fragment of its pathway. Arrows are two-way because the pipeline did not curate directions.

1. (S)-3-Hydroxybutanoyl-CoA hydro-lyase, EC 4.2.1.-, 4.2.1.116, 4.2.1.17, 4.2.1.55
   H2O + crotonoyl-CoA(4-) <-> (S)-3-hydroxybutanoyl-CoA(4-)  (intracellular)
   Genes: SFHH103_00188 or SFHH103_03967 or SFHH103_05143

2. (S)-3-Hydroxybutanoyl-CoA:NAD+ oxidoreductase, EC 1.1.1.157, 1.1.1.211, 1.1.1.35
   H(+) + NADH(2-) + acetoacetyl-CoA(4-) <-> (S)-3-hydroxybutanoyl-CoA(4-) + NAD(+)  (intracellular)
   Genes: SFHH103_00188 or SFHH103_02459 or SFHH103_02616

3. (S)-3-Hydroxybutanoyl-CoA 3-epimerase, EC 5.1.2.3
   (R)-3-hydroxybutanoyl-CoA(4-) <-> (S)-3-hydroxybutanoyl-CoA(4-)  (intracellular)
   Genes: SFHH103_00188

4. (S)-hydroxyhexanoyl-CoA:NAD+ oxidoreductase, EC 1.1.1.211, 1.1.1.35
   H(+) + NADH(2-) + 3-oxohexanoyl-CoA <-> (S)-3-hydroxyhexanoyl-CoA + NAD(+)  (intracellular)
   Genes: SFHH103_00188 or SFHH103_02459

5. (S)-Hydroxyhexanoyl-CoA hydro-lyase, EC 4.2.1.-, 4.2.1.17, 4.2.1.74
   H2O + trans-hex-2-enoyl-CoA <-> (S)-3-hydroxyhexanoyl-CoA  (intracellular)
   Genes: SFHH103_00188 or SFHH103_03967 or SFHH103_05143

6. (S)-hydroxyoctanoyl-CoA:NAD+ oxidoreductase, EC 1.1.1.211, 1.1.1.35
   H(+) + NADH(2-) + 3-oxooctanoyl-CoA <-> (S)-3-hydroxyoctanoyl-CoA + NAD(+)  (intracellular)
   Genes: SFHH103_00188 or SFHH103_02459

7. (S)-Hydroxyoctanoyl-CoA hydro-lyase, EC 4.2.1.17, 4.2.1.74
   H2O + trans-oct-2-enoyl-CoA <-> (S)-3-hydroxyoctanoyl-CoA  (intracellular)
   Genes: SFHH103_00188 or SFHH103_03967 or SFHH103_05143

8. (S)-hydroxydecanoyl-CoA:NAD+ oxidoreductase, EC 1.1.1.211, 1.1.1.35
   H(+) + NADH(2-) + 3-oxodecanoyl-CoA <-> (S)-3-hydroxydecanoyl-CoA + NAD(+)  (intracellular)
   Genes: SFHH103_00188 or SFHH103_02459

9. (S)-Hydroxydecanoyl-CoA hydro-lyase, EC 4.2.1.17, 4.2.1.74
   H2O + trans-dec-2-enoyl-CoA <-> (S)-3-hydroxydecanoyl-CoA  (intracellular)
   Genes: SFHH103_00188 or SFHH103_03967 or SFHH103_05143

10. (S)-3-hydroxydodecanoyl-CoA:NAD+ oxidoreductase, EC 1.1.1.211, 1.1.1.35
   H(+) + NADH(2-) + 3-oxolauroyl-CoA <-> (S)-3-hydroxylauroyl-CoA + NAD(+)  (intracellular)
   Genes: SFHH103_00188 or SFHH103_02459

11. (S)-3-Hydroxydodecanoyl-CoA hydro-lyase, EC 4.2.1.17, 4.2.1.74
   H2O + trans-dodec-2-enoyl-CoA(4-) <-> (S)-3-hydroxylauroyl-CoA  (intracellular)
   Genes: SFHH103_00188 or SFHH103_03967 or SFHH103_05143

12. primary_alcohol:NAD+ oxidoreductase, EC 1.1.1.1, 1.1.1.71
   H(+) + NADH(2-) + aldehyde <-> NAD(+) + a primary alcohol  (intracellular)
   Genes: SFHH103_00447 or SFHH103_00629 or SFHH103_01113 or SFHH103_04878 or SFHH103_04903 or SFHH103_05907

13. (S)-3-Hydroxytetradecanoyl-CoA:NAD+ oxidoreductase, EC 1.1.1.211, 1.1.1.35
   H(+) + NADH(2-) + 3-oxotetradecanoyl-CoA <-> (S)-3-hydroxytetradecanoyl-CoA + NAD(+)  (intracellular)
   Genes: SFHH103_00188 or SFHH103_02459

14. (S)-3-Hydroxytetradecanoyl-CoA hydro-lyase, EC 4.2.1.17, 4.2.1.74
   H2O + trans-tetradec-2-enoyl-CoA <-> (S)-3-hydroxytetradecanoyl-CoA  (intracellular)
   Genes: SFHH103_00188 or SFHH103_03967 or SFHH103_05143

15. Aldehyde:NAD+ oxidoreductase, EC 1.2.1.3, 1.2.1.5
   H2O + aldehyde + NAD(+) <-> 2 H(+) + NADH(2-) + fatty acid anion  (intracellular)
   Genes: SFHH103_02278 or SFHH103_03441 or SFHH103_06186

16. (S)-3-Hydroxyhexadecanoyl-CoA:NAD+ oxidoreductase, EC 1.1.1.211, 1.1.1.35
   H(+) + NADH(2-) + 3-oxopalmitoyl-CoA(4-) <-> NAD(+) + (S)-3-hydroxypalmitoyl-CoA  (intracellular)
   Genes: SFHH103_00188 or SFHH103_02459

17. (S)-3-Hydroxyhexadecanoyl-CoA hydro-lyase, EC 4.2.1.17, 4.2.1.74
   H2O + (E)-hexadec-2-enoyl-CoA <-> (S)-3-hydroxypalmitoyl-CoA  (intracellular)
   Genes: SFHH103_00188 or SFHH103_03967 or SFHH103_05143

18. rubredoxin:NAD+ oxidoreductase, EC 1.18.1.1, 1.18.1.3, 1.18.1.4
   H(+) + 2 a reduced rubredoxin + NAD(+) <-> NADH(2-) + 2 an oxidized rubredoxin  (intracellular)
   Genes: SFHH103_04880 or SFHH103_05517

19. cis,cis-3,6-Dodecadienoyl-CoA delta3-cis-delta2-trans-isomerase, EC 5.3.3.8
   trans,cis-Lauro-2,6-dienoyl-CoA <-> cis,cis-3,6-Dodecadienoyl-CoA  (intracellular)
   Genes: SFHH103_00188

20. butanoyl-CoA:acetyl-CoA C-butanoyltransferase, EC 2.3.1.155, 2.3.1.16, 2.3.1.9
   CoA + 3-oxohexanoyl-CoA <-> acetyl-CoA(4-) + butanoyl-CoA  (intracellular)
   Genes: SFHH103_00189 or SFHH103_00563 or SFHH103_03002 or SFHH103_03290

21. Acetyl-CoA:acetyl-CoA C-acetyltransferase, EC 2.3.1.16, 2.3.1.9
   CoA + acetoacetyl-CoA(4-) <-> 2 acetyl-CoA(4-)  (intracellular)
   Genes: SFHH103_00189 or SFHH103_00563 or SFHH103_03002 or SFHH103_03290

22. Glutaryl-CoA:(acceptor) 2,3-oxidoreductase (decarboxylating), EC 1.3.8.6, 1.3.99.7
   H(+) + CO(2) + crotonoyl-CoA(4-) + FADH2 <-> 2 H(+) + glutaryl-CoA(5-) + FAD  (intracellular)
   Genes: SFHH103_05716

23. Palmitate:CoA ligase (AMP-forming), EC 6.2.1.12, 6.2.1.3
   diphosphate(3-) + AMP + palmitoyl-CoA <-> palmitate + CoA + ATP  (intracellular)
   Genes: SFHH103_00113

Subsystem: Fatty acid degradation